sMtb_sbml_2 (erolkavvas/iEK1011_materials): Arginine and proline metabolism
Organism: Mycobacterium tuberculosis H37Rv
14 reactions and 14 genes.

1. R01086 (ARGH), EC 4.3.2.1
   N-(L-Arginino)succinate => Fumarate + L-Arginine  (cytoplasm)
   Genes: argH

2. R00552 (ARCA), EC 3.5.3.6
   H2O + L-Arginine => NH3 + L-Citrulline  (cytoplasm)
   Genes: arcA

3. R01248 (PROC1), EC 1.5.1.2
   H+ + NADH + (S)-1-Pyrroline-5-carboxylate <=> NAD+ + L-Proline  (cytoplasm)
   Genes: proC

4. R01251 (PROC2), EC 1.5.1.2
   H+ + NADPH + (S)-1-Pyrroline-5-carboxylate <=> NADP+ + L-Proline  (cytoplasm)
   Genes: proC

5. R01253 (P5C), EC 1.5.99.8
   L-Proline + FAD => FADH2 + (S)-1-Pyrroline-5-carboxylate  (cytoplasm)
   Genes: Rv1188

6. R03313 (PROA), EC 1.2.1.41
   H+ + NADPH + L-Glutamyl 5-phosphate => Orthophosphate + NADP+ + L-Glutamate 5-semialdehyde  (cytoplasm)
   Genes: proA

7. R00239 (PROB), EC 2.7.2.11
   ATP + L-Glutamate => ADP + L-Glutamyl 5-phosphate  (cytoplasm)
   Genes: proB

8. R02283 (ARGD1), EC 2.6.1.11
   L-Glutamate + N-Acetyl-L-glutamate 5-semialdehyde => 2-Oxoglutarate + N-Acetylornithine  (cytoplasm)
   Genes: argD

9. R00667 (ROCD), EC 2.6.1.13
   2-Oxoglutarate + L-Ornithine => L-Glutamate + L-Glutamate 5-semialdehyde  (cytoplasm)
   Genes: Rv2321c or Rv2322c

10. R02282 (ARGJ), EC 2.3.1.35
   L-Glutamate + N-Acetylornithine <=> L-Ornithine + N-Acetyl-L-glutamate  (cytoplasm)
   Genes: argJ

11. R02649 (ARGB), EC 2.7.2.8
   ATP + N-Acetyl-L-glutamate => ADP + N-Acetyl-L-glutamate 5-phosphate  (cytoplasm)
   Genes: argB

12. R03443 (ARGC), EC 1.2.1.38
   H+ + NADPH + N-Acetyl-L-glutamate 5-phosphate => Orthophosphate + NADP+ + N-Acetyl-L-glutamate 5-semialdehyde  (cytoplasm)
   Genes: argC

13. R00259 (ARGA), EC 2.3.1.1
   Acetyl-CoA + L-Glutamate <=> CoA + N-Acetyl-L-glutamate  (cytoplasm)
   Genes: argA

14. R01398 (ARGF), EC 2.1.3.3
   L-Ornithine + Carbamoyl phosphate => Orthophosphate + L-Citrulline  (cytoplasm)
   Genes: argF

Genes: proC, Rv1188, proA, proB, argD, argB, argJ, Rv2321c, Rv2322c, argF, argC, argH, argA, arcA